Heme synthesis in Streptococcus pneumoniae TIGR4
Subsystem of AGORA2 Streptococcus pneumoniae TIGR4, a genome-scale metabolic model of Streptococcus pneumoniae TIGR4, version 2.01. It holds 7 reactions and 2 genes.

1. Ferrochelatase, Cytosol (FCLTc)
   Fe2+ + Protoporphyrin → 2 H+ + Protoheme  (cytosol)
   Genes: SP_RS05005
   MetaNetX MNXR70157

2. glutamate-1-semialdehyde aminotransferase (G1SAT), EC 5.4.3.8
   L-Glutamate 1-semialdehyde ⇌ 5-Amino-4-oxopentanoate  (cytosol)
   MetaNetX MNXR2422

3. Porphobilinogen Synthase (PPBNGS), EC 4.2.1.24
   2 5-Amino-4-oxopentanoate → 2 H2O + H+ + Porphobilinogen  (cytosol)
   Rhea 24067; KEGG R00036; MetaNetX MNXR103095

4. Hydroxymethylbilane Synthase (HMBS), EC 2.5.1.61, 4.3.1.8
   H2O + 4 Porphobilinogen → Hydroxymethylbilane + 4 Ammonium  (cytosol)
   Rhea 13188; KEGG R00084; MetaNetX MNXR100658

5. Uroporphyrinogen-Iii Synthase (UPP3S), EC 4.2.1.75
   Hydroxymethylbilane → H2O + Uroporphyrinogen III  (cytosol)
   KEGG R03165; MetaNetX MNXR105139

6. Uroporphyrinogen Decarboxylase (Uroporphyrinogen Iii) (UPPDC1), EC 4.1.1.37
   4 H+ + Uroporphyrinogen III → 4 CO2 + Coproporphyrinogen III  (cytosol)
   KEGG R03197; MetaNetX MNXR105140

7. Coproporphyrinogen Oxidase (O2 Required) (CPPPGO), EC 1.3.3.3
   Coproporphyrinogen III + 2 H+ + O2 → 2 CO2 + 2 H2O + Protoporphyrinogen IX  (cytosol)
   Genes: SP_RS06905
   Rhea 18260; KEGG R03220; MetaNetX MNXR96880